One subsystem of ST32111_grampos_2022gapclosed (jeremymchacon/comets_protocols), a genome-scale metabolic model of an organism or community that the file does not name: 5 reactions and 6 genes.
The model file names no subsystems; reactions are grouped by the subsystem or pathway that their identifiers have in BiGG, VMH, KEGG or MetaCyc, so a group may be only a fragment of its pathway.

- Fumarate + Menaquinol 6 => Succinate + Menaquinone 6 in the cytosol. FRD5 (EC 1.3.99.1), encoded by ST2785555742.
- 2-Oxoglutarate + Coenzyme A + H+ + Oxidized ferredoxin => CO2 + Succinyl-CoA + Reduced ferredoxin in the cytosol. 2-oxoglutarate synthase (rev) (EC 1.2.7.3), no gene assigned.
- ATP + Bicarbonate + Pyruvate => ADP + H+ + Oxaloacetate + Phosphate in the cytosol. Pyruvate carboxylase (EC 6.4.1.1), encoded by G_ST2785554568 or ST2785556157.
- Nicotinamide adenine dinucleotide + Dihydrolipoamide => H+ + Nicotinamide adenine dinucleotide - reduced + Lipoamide in the cytosol. Pyruvate dehydrogenase (dihydrolipoamide dehydrogenase) reversible (EC 1.8.1.4), encoded by G_ST2785557848 or (G_ST2785553840 and ST2785555455).
- 2-Oxoglutarate + H+ + Lipoamide <=> CO2 + S Succinyldihydrolipoamide in the cytosol. Oxoglutarate dehydrogenase (lipoamide) (EC 1.2.4.2), no gene assigned.

Genes: ST2785555742, G_ST2785554568, ST2785556157, G_ST2785557848, G_ST2785553840, ST2785555455

Subsystem: TCA cycle